Pathway: Metabolic pathways - Lacticaseibacillus rhamnosus ATCC 8530 (part 1 of 5)
KEGG pathway lra01100
Organism: Lacticaseibacillus rhamnosus ATCC 8530 (Prokaryotes > Bacteria > Bacilli > Lacticaseibacillus)
Derived from the reference map by orthology, which does not show that the pathway is active here.
Class: Pathway map

Fatty acid biosynthesis, elongation (module M00083, complete in this genome):
1) Acetyl-[acyl-carrier protein] + Malonyl-[acyl-carrier protein] <=> Acetoacetyl-[acp]. Acetyl-[acyl-carrier protein] + Malonyl-[acyl-carrier protein] <=> Acetoacetyl-[acp] + CO2 + Acyl-carrier protein (R04355, EC 2.3.1.179). Catalysed by 3-oxoacyl-[acyl-carrier-protein] synthase II: fabF (LRHK_2113).
2) Acetoacetyl-[acp] <=> (3R)-3-Hydroxybutanoyl-[acyl-carrier protein]. (3R)-3-Hydroxybutanoyl-[acyl-carrier protein] + NADP+ <=> Acetoacetyl-[acp] + NADPH + H+ (R04533, EC 1.1.1.100). Catalysed by 3-oxoacyl-[acyl-carrier protein] reductase: LRHK_2053, LRHK_2114, LRHK_412, LRHK_912.
3) (3R)-3-Hydroxybutanoyl-[acyl-carrier protein] <=> But-2-enoyl-[acyl-carrier protein]. (3R)-3-Hydroxybutanoyl-[acyl-carrier protein] <=> But-2-enoyl-[acyl-carrier protein] + H2O (R04428, EC 4.2.1.59). Catalysed by 3-hydroxyacyl-[acyl-carrier-protein] dehydratase: fabZ (LRHK_2111), LRHK_2120.
4) But-2-enoyl-[acyl-carrier protein] <=> Butyryl-[acp]. Butyryl-[acp] + NAD+ <=> But-2-enoyl-[acyl-carrier protein] + NADH + H+ (R04429, EC 1.3.1.9). Catalysed by enoyl-[acyl-carrier protein] reductase II: fabK (LRHK_2116).
5) Butyryl-[acp] + Malonyl-[acyl-carrier protein] <=> 3-Oxohexanoyl-[acp]. Butyryl-[acp] + Malonyl-[acyl-carrier protein] <=> 3-Oxohexanoyl-[acp] + CO2 + Acyl-carrier protein (R04952, EC 2.3.1.179). Catalysed by 3-oxoacyl-[acyl-carrier-protein] synthase II: fabF.
6) 3-Oxohexanoyl-[acp] <=> (3R)-3-Hydroxyhexanoyl-[acyl-carrier protein]. (3R)-3-Hydroxyhexanoyl-[acyl-carrier protein] + NADP+ <=> 3-Oxohexanoyl-[acp] + NADPH + H+ (R04953, EC 1.1.1.100). Catalysed by 3-oxoacyl-[acyl-carrier protein] reductase: LRHK_2053, LRHK_2114, LRHK_412, LRHK_912.
7) (3R)-3-Hydroxyhexanoyl-[acyl-carrier protein] <=> trans-Hex-2-enoyl-[acp]. (3R)-3-Hydroxyhexanoyl-[acyl-carrier protein] <=> trans-Hex-2-enoyl-[acp] + H2O (R04954, EC 4.2.1.59). Catalysed by 3-hydroxyacyl-[acyl-carrier-protein] dehydratase: fabZ, LRHK_2120.
8) trans-Hex-2-enoyl-[acp] <=> Hexanoyl-[acp]. Hexanoyl-[acp] + NAD+ <=> trans-Hex-2-enoyl-[acp] + NADH + H+ (R04955, EC 1.3.1.9). Catalysed by enoyl-[acyl-carrier protein] reductase II: fabK.
9) Hexanoyl-[acp] + Malonyl-[acyl-carrier protein] <=> 3-Oxooctanoyl-[acp]. Hexanoyl-[acp] + Malonyl-[acyl-carrier protein] <=> 3-Oxooctanoyl-[acp] + CO2 + Acyl-carrier protein (R04957, EC 2.3.1.179). Catalysed by 3-oxoacyl-[acyl-carrier-protein] synthase II: fabF.
10) 3-Oxooctanoyl-[acp] <=> (3R)-3-Hydroxyoctanoyl-[acyl-carrier protein]. (3R)-3-Hydroxyoctanoyl-[acyl-carrier protein] + NADP+ <=> 3-Oxooctanoyl-[acp] + NADPH + H+ (R04536, EC 1.1.1.100). Catalysed by 3-oxoacyl-[acyl-carrier protein] reductase: LRHK_2053, LRHK_2114, LRHK_412, LRHK_912.
11) (3R)-3-Hydroxyoctanoyl-[acyl-carrier protein] <=> trans-Oct-2-enoyl-[acp]. (3R)-3-Hydroxyoctanoyl-[acyl-carrier protein] <=> trans-Oct-2-enoyl-[acp] + H2O (R04537, EC 4.2.1.59). Catalysed by 3-hydroxyacyl-[acyl-carrier-protein] dehydratase: fabZ, LRHK_2120.
12) trans-Oct-2-enoyl-[acp] <=> Octanoyl-[acp]. Octanoyl-[acp] + NAD+ <=> trans-Oct-2-enoyl-[acp] + NADH + H+ (R04958, EC 1.3.1.9). Catalysed by enoyl-[acyl-carrier protein] reductase II: fabK.
13) Octanoyl-[acp] + Malonyl-[acyl-carrier protein] <=> 3-Oxodecanoyl-[acp]. Octanoyl-[acp] + Malonyl-[acyl-carrier protein] <=> 3-Oxodecanoyl-[acp] + CO2 + Acyl-carrier protein (R04960, EC 2.3.1.179). Catalysed by 3-oxoacyl-[acyl-carrier-protein] synthase II: fabF.
14) 3-Oxodecanoyl-[acp] <=> (3R)-3-Hydroxydecanoyl-[acyl-carrier protein]. (3R)-3-Hydroxydecanoyl-[acyl-carrier protein] + NADP+ <=> 3-Oxodecanoyl-[acp] + NADPH (R04534, EC 1.1.1.100). Catalysed by 3-oxoacyl-[acyl-carrier protein] reductase: LRHK_2053, LRHK_2114, LRHK_412, LRHK_912.
15) (3R)-3-Hydroxydecanoyl-[acyl-carrier protein] <=> trans-Dec-2-enoyl-[acp]. (3R)-3-Hydroxydecanoyl-[acyl-carrier protein] <=> trans-Dec-2-enoyl-[acp] + H2O (R04535, EC 4.2.1.59). Catalysed by 3-hydroxyacyl-[acyl-carrier-protein] dehydratase: fabZ, LRHK_2120.
16) trans-Dec-2-enoyl-[acp] <=> Decanoyl-[acp]. Decanoyl-[acp] + NAD+ <=> trans-Dec-2-enoyl-[acp] + NADH + H+ (R04961, EC 1.3.1.9). Catalysed by enoyl-[acyl-carrier protein] reductase II: fabK.
17) Decanoyl-[acp] + Malonyl-[acyl-carrier protein] <=> 3-Oxododecanoyl-[acp]. Decanoyl-[acp] + Malonyl-[acyl-carrier protein] <=> 3-Oxododecanoyl-[acp] + CO2 + Acyl-carrier protein (R04963, EC 2.3.1.179). Catalysed by 3-oxoacyl-[acyl-carrier-protein] synthase II: fabF.
18) 3-Oxododecanoyl-[acp] <=> (3R)-3-Hydroxydodecanoyl-[acyl-carrier protein]. (3R)-3-Hydroxydodecanoyl-[acyl-carrier protein] + NADP+ <=> 3-Oxododecanoyl-[acp] + NADPH + H+ (R04964, EC 1.1.1.100). Catalysed by 3-oxoacyl-[acyl-carrier protein] reductase: LRHK_2053, LRHK_2114, LRHK_412, LRHK_912.
19) (3R)-3-Hydroxydodecanoyl-[acyl-carrier protein] <=> trans-Dodec-2-enoyl-[acp]. (3R)-3-Hydroxydodecanoyl-[acyl-carrier protein] <=> trans-Dodec-2-enoyl-[acp] + H2O (R04965, EC 4.2.1.59). Catalysed by 3-hydroxyacyl-[acyl-carrier-protein] dehydratase: fabZ, LRHK_2120.
20) trans-Dodec-2-enoyl-[acp] <=> Dodecanoyl-[acyl-carrier protein]. Dodecanoyl-[acyl-carrier protein] + NAD+ <=> trans-Dodec-2-enoyl-[acp] + NADH + H+ (R04724, EC 1.3.1.9). Catalysed by enoyl-[acyl-carrier protein] reductase II: fabK.
21) Dodecanoyl-[acyl-carrier protein] + Malonyl-[acyl-carrier protein] <=> 3-Oxotetradecanoyl-[acp]. Dodecanoyl-[acyl-carrier protein] + Malonyl-[acyl-carrier protein] <=> 3-Oxotetradecanoyl-[acp] + CO2 + Acyl-carrier protein (R04726, EC 2.3.1.179). Catalysed by 3-oxoacyl-[acyl-carrier-protein] synthase II: fabF.
22) 3-Oxotetradecanoyl-[acp] <=> (3R)-3-Hydroxytetradecanoyl-[acyl-carrier protein]. (3R)-3-Hydroxytetradecanoyl-[acyl-carrier protein] + NADP+ <=> 3-Oxotetradecanoyl-[acp] + NADPH + H+ (R04566, EC 1.1.1.100). Catalysed by 3-oxoacyl-[acyl-carrier protein] reductase: LRHK_2053, LRHK_2114, LRHK_412, LRHK_912.
23) (3R)-3-Hydroxytetradecanoyl-[acyl-carrier protein] <=> trans-Tetradec-2-enoyl-[acp]. (3R)-3-Hydroxytetradecanoyl-[acyl-carrier protein] <=> trans-Tetradec-2-enoyl-[acp] + H2O (R04568, EC 4.2.1.59). Catalysed by 3-hydroxyacyl-[acyl-carrier-protein] dehydratase: fabZ, LRHK_2120.
24) trans-Tetradec-2-enoyl-[acp] <=> Tetradecanoyl-[acp]. Tetradecanoyl-[acp] + NAD+ <=> trans-Tetradec-2-enoyl-[acp] + NADH + H+ (R04966, EC 1.3.1.9). Catalysed by enoyl-[acyl-carrier protein] reductase II: fabK.
25) Tetradecanoyl-[acp] + Malonyl-[acyl-carrier protein] <=> 3-Oxohexadecanoyl-[acp]. Tetradecanoyl-[acp] + Malonyl-[acyl-carrier protein] <=> 3-Oxohexadecanoyl-[acp] + CO2 + Acyl-carrier protein (R04968, EC 2.3.1.179). Catalysed by 3-oxoacyl-[acyl-carrier-protein] synthase II: fabF.
26) 3-Oxohexadecanoyl-[acp] <=> (3R)-3-Hydroxypalmitoyl-[acyl-carrier protein]. (3R)-3-Hydroxypalmitoyl-[acyl-carrier protein] + NADP+ <=> 3-Oxohexadecanoyl-[acp] + NADPH + H+ (R04543, EC 1.1.1.100). Catalysed by 3-oxoacyl-[acyl-carrier protein] reductase: LRHK_2053, LRHK_2114, LRHK_412, LRHK_912.
27) (3R)-3-Hydroxypalmitoyl-[acyl-carrier protein] <=> trans-Hexadec-2-enoyl-[acp]. (3R)-3-Hydroxypalmitoyl-[acyl-carrier protein] <=> trans-Hexadec-2-enoyl-[acp] + H2O (R04544, EC 4.2.1.59). Catalysed by 3-hydroxyacyl-[acyl-carrier-protein] dehydratase: fabZ, LRHK_2120.
28) trans-Hexadec-2-enoyl-[acp] <=> Hexadecanoyl-[acp]. Hexadecanoyl-[acp] + NAD+ <=> trans-Hexadec-2-enoyl-[acp] + NADH + H+ (R04969, EC 1.3.1.9). Catalysed by enoyl-[acyl-carrier protein] reductase II: fabK.

De novo purine biosynthesis, PRPP + glutamine => IMP (module M00048, complete in this genome):
1) 5-Phospho-alpha-D-ribose 1-diphosphate + L-Glutamine <=> 5-Phosphoribosylamine. 5-Phosphoribosylamine + Diphosphate + L-Glutamate <=> L-Glutamine + 5-Phospho-alpha-D-ribose 1-diphosphate + H2O (R01072, EC 2.4.2.14). Catalysed by amidophosphoribosyltransferase: purF (LRHK_1784).
2) 5-Phosphoribosylamine <=> 5'-Phosphoribosylglycinamide. ATP + 5-Phosphoribosylamine + Glycine <=> ADP + Orthophosphate + 5'-Phosphoribosylglycinamide (R04144, EC 6.3.4.13). Catalysed by phosphoribosylamine---glycine ligase: purD (LRHK_1779).
3) 5'-Phosphoribosylglycinamide <=> 5'-Phosphoribosyl-N-formylglycinamide. 10-Formyltetrahydrofolate + 5'-Phosphoribosylglycinamide <=> Tetrahydrofolate + 5'-Phosphoribosyl-N-formylglycinamide (R04325, EC 2.1.2.2). Catalysed by phosphoribosylglycinamide formyltransferase 1: purN (LRHK_1782).
4) 5'-Phosphoribosyl-N-formylglycinamide <=> 2-(Formamido)-N1-(5'-phosphoribosyl)acetamidine. ATP + 5'-Phosphoribosyl-N-formylglycinamide + L-Glutamine + H2O <=> ADP + Orthophosphate + 2-(Formamido)-N1-(5'-phosphoribosyl)acetamidine + L-Glutamate (R04463, EC 6.3.5.3). Catalysed by phosphoribosylformylglycinamidine synthase subunit PurS: purS (LRHK_1787); phosphoribosylformylglycinamidine synthase subunit PurQ / glutaminase: purQ (LRHK_1786); phosphoribosylformylglycinamidine synthase subunit PurL: purL (LRHK_1785).
5) 2-(Formamido)-N1-(5'-phosphoribosyl)acetamidine <=> Aminoimidazole ribotide. ATP + 2-(Formamido)-N1-(5'-phosphoribosyl)acetamidine <=> ADP + Orthophosphate + Aminoimidazole ribotide (R04208, EC 6.3.3.1). Catalysed by phosphoribosylformylglycinamidine cyclo-ligase: purM (LRHK_1783).
6) Aminoimidazole ribotide <=> 5-Carboxyamino-1-(5-phospho-D-ribosyl)imidazole. ATP + Aminoimidazole ribotide + HCO3- <=> ADP + Orthophosphate + 5-Carboxyamino-1-(5-phospho-D-ribosyl)imidazole (R07404, EC 6.3.4.18). Catalysed by 5-(carboxyamino)imidazole ribonucleotide synthase: LRHK_1121, purK (LRHK_1789).
7) 5-Carboxyamino-1-(5-phospho-D-ribosyl)imidazole <=> 1-(5-Phospho-D-ribosyl)-5-amino-4-imidazolecarboxylate (R07405, EC 5.4.99.18). Catalysed by 5-(carboxyamino)imidazole ribonucleotide mutase: purE (LRHK_1790).
8) 1-(5-Phospho-D-ribosyl)-5-amino-4-imidazolecarboxylate <=> 1-(5'-Phosphoribosyl)-5-amino-4-(N-succinocarboxamide)-imidazole. ATP + 1-(5-Phospho-D-ribosyl)-5-amino-4-imidazolecarboxylate + L-Aspartate <=> ADP + Orthophosphate + 1-(5'-Phosphoribosyl)-5-amino-4-(N-succinocarboxamide)-imidazole (R04591, EC 6.3.2.6). Catalysed by phosphoribosylaminoimidazole-succinocarboxamide synthase: purC (LRHK_1788).
9) 1-(5'-Phosphoribosyl)-5-amino-4-(N-succinocarboxamide)-imidazole <=> 1-(5'-Phosphoribosyl)-5-amino-4-imidazolecarboxamide. 1-(5'-Phosphoribosyl)-5-amino-4-(N-succinocarboxamide)-imidazole <=> Fumarate + 1-(5'-Phosphoribosyl)-5-amino-4-imidazolecarboxamide (R04559, EC 4.3.2.2). Catalysed by adenylosuccinate lyase: purB (LRHK_1122).
10) 1-(5'-Phosphoribosyl)-5-amino-4-imidazolecarboxamide <=> 1-(5'-Phosphoribosyl)-5-formamido-4-imidazolecarboxamide. 10-Formyltetrahydrofolate + 1-(5'-Phosphoribosyl)-5-amino-4-imidazolecarboxamide <=> Tetrahydrofolate + 1-(5'-Phosphoribosyl)-5-formamido-4-imidazolecarboxamide (R04560, EC 2.1.2.3). Catalysed by phosphoribosylaminoimidazolecarboxamide formyltransferase / IMP cyclohydrolase: purH (LRHK_1781).
11) 1-(5'-Phosphoribosyl)-5-formamido-4-imidazolecarboxamide <=> IMP. IMP + H2O <=> 1-(5'-Phosphoribosyl)-5-formamido-4-imidazolecarboxamide (R01127, EC 3.5.4.10). Catalysed by phosphoribosylaminoimidazolecarboxamide formyltransferase / IMP cyclohydrolase: purH.

Histidine biosynthesis, PRPP => histidine (module M00026, complete in this genome):
1) 5-Phospho-alpha-D-ribose 1-diphosphate <=> 1-(5-Phospho-D-ribosyl)-ATP. 1-(5-Phospho-D-ribosyl)-ATP + Diphosphate <=> ATP + 5-Phospho-alpha-D-ribose 1-diphosphate (R01071, EC 2.4.2.17). Catalysed by ATP phosphoribosyltransferase: hisG (LRHK_1444); ATP phosphoribosyltransferase regulatory subunit: LRHK_1445.
2) 1-(5-Phospho-D-ribosyl)-ATP <=> Phosphoribosyl-AMP. 1-(5-Phospho-D-ribosyl)-ATP + H2O <=> Phosphoribosyl-AMP + Diphosphate (R04035, EC 3.6.1.31). Catalysed by phosphoribosyl-ATP pyrophosphohydrolase: hisE (LRHK_1436).
3) Phosphoribosyl-AMP <=> 5-(5-Phospho-D-ribosylaminoformimino)-1-(5-phosphoribosyl)-imidazole-4-carboxamide. Phosphoribosyl-AMP + H2O <=> 5-(5-Phospho-D-ribosylaminoformimino)-1-(5-phosphoribosyl)-imidazole-4-carboxamide (R04037, EC 3.5.4.19). Catalysed by phosphoribosyl-AMP cyclohydrolase: LRHK_1437.
4) 5-(5-Phospho-D-ribosylaminoformimino)-1-(5-phosphoribosyl)-imidazole-4-carboxamide <=> N-(5'-Phospho-D-1'-ribulosylformimino)-5-amino-1-(5''-phospho-D-ribosyl)-4-imidazolecarboxamide (R04640, EC 5.3.1.16). Catalysed by phosphoribosylformimino-5-aminoimidazole carboxamide ribotide isomerase: LRHK_1439.
5) N-(5'-Phospho-D-1'-ribulosylformimino)-5-amino-1-(5''-phospho-D-ribosyl)-4-imidazolecarboxamide <=> D-erythro-1-(Imidazol-4-yl)glycerol 3-phosphate. N-(5'-Phospho-D-1'-ribulosylformimino)-5-amino-1-(5''-phospho-D-ribosyl)-4-imidazolecarboxamide + L-Glutamine <=> D-erythro-1-(Imidazol-4-yl)glycerol 3-phosphate + 1-(5'-Phosphoribosyl)-5-amino-4-imidazolecarboxamide + L-Glutamate (R04558, EC 4.3.2.10). Catalysed by imidazole glycerol-phosphate synthase subunit HisF: hisF (LRHK_1438); imidazole glycerol-phosphate synthase subunit HisH: hisH (LRHK_1440).
6) D-erythro-1-(Imidazol-4-yl)glycerol 3-phosphate <=> 3-(Imidazol-4-yl)-2-oxopropyl phosphate. D-erythro-1-(Imidazol-4-yl)glycerol 3-phosphate <=> 3-(Imidazol-4-yl)-2-oxopropyl phosphate + H2O (R03457, EC 4.2.1.19). Catalysed by imidazoleglycerol-phosphate dehydratase: LRHK_1441.
7) 3-(Imidazol-4-yl)-2-oxopropyl phosphate <=> L-Histidinol phosphate. L-Histidinol phosphate + 2-Oxoglutarate <=> 3-(Imidazol-4-yl)-2-oxopropyl phosphate + L-Glutamate (R03243, EC 2.6.1.9). Catalysed by histidinol-phosphate aminotransferase: hisC (LRHK_1435), hisC (LRHK_1446).
8) L-Histidinol phosphate <=> L-Histidinol. L-Histidinol phosphate + H2O <=> L-Histidinol + Orthophosphate (R03013, EC 3.1.3.15). Catalysed by histidinol-phosphatase (PHP family): LRHK_1216.
9) L-Histidinol <=> L-Histidinal. L-Histidinol + NAD+ <=> L-Histidinal + NADH + H+ (R03012, EC 1.1.1.23). Catalysed by histidinol dehydrogenase: hisD (LRHK_1443).
10) L-Histidinal <=> L-Histidine. L-Histidinal + H2O + NAD+ <=> L-Histidine + NADH + H+ (R01163, EC 1.1.1.23). Catalysed by histidinol dehydrogenase: hisD.

Glycolysis (Embden-Meyerhof pathway), glucose => pyruvate (module M00001, complete in this genome):
1) alpha-D-Glucose <=> alpha-D-Glucose 6-phosphate. ATP + alpha-D-Glucose <=> ADP + alpha-D-Glucose 6-phosphate (R01786, EC 2.7.1.2). Catalysed by glucokinase: glcK (LRHK_1675).
2) alpha-D-Glucose 6-phosphate <=> D-Fructose 6-phosphate (R13199, EC 5.3.1.9). Catalysed by glucose-6-phosphate isomerase: LRHK_1129.
3) D-Fructose 6-phosphate <=> D-Fructose 1,6-bisphosphate. ATP + D-Fructose 6-phosphate <=> ADP + D-Fructose 1,6-bisphosphate (R00756, EC 2.7.1.11). Catalysed by 6-phosphofructokinase 1: pfkA (LRHK_1367).
4) D-Fructose 1,6-bisphosphate <=> Glycerone phosphate + D-Glyceraldehyde 3-phosphate (R01068, EC 4.1.2.13). Catalysed by fructose-bisphosphate aldolase, class II: LRHK_189, LRHK_402, LRHK_416, LRHK_425, LRHK_462, LRHK_533.
5) Glycerone phosphate <=> D-Glyceraldehyde 3-phosphate. D-Glyceraldehyde 3-phosphate <=> Glycerone phosphate (R01015, EC 5.3.1.1). Catalysed by triosephosphate isomerase (TIM): tpiA (LRHK_973).
6) D-Glyceraldehyde 3-phosphate <=> 3-Phospho-D-glyceroyl phosphate. D-Glyceraldehyde 3-phosphate + Orthophosphate + NAD+ <=> 3-Phospho-D-glyceroyl phosphate + NADH + H+ (R01061, EC 1.2.1.12). Catalysed by glyceraldehyde 3-phosphate dehydrogenase (phosphorylating): gap (LRHK_971).
7) 3-Phospho-D-glyceroyl phosphate <=> 3-Phospho-D-glycerate. ATP + 3-Phospho-D-glycerate <=> ADP + 3-Phospho-D-glyceroyl phosphate (R01512, EC 2.7.2.3). Catalysed by phosphoglycerate kinase: pgk (LRHK_972).
8) 3-Phospho-D-glycerate <=> 2-Phospho-D-glycerate. 2-Phospho-D-glycerate <=> 3-Phospho-D-glycerate (R01518, EC 5.4.2.11). Catalysed by 2,3-bisphosphoglycerate-dependent phosphoglycerate mutase: gpmA (LRHK_2146), LRHK_2355.
9) 2-Phospho-D-glycerate <=> Phosphoenolpyruvate. 2-Phospho-D-glycerate <=> Phosphoenolpyruvate + H2O (R00658, EC 4.2.1.11). Catalysed by enolase 1/2/3: eno (LRHK_974).
10) Phosphoenolpyruvate <=> Pyruvate. ATP + Pyruvate <=> ADP + Phosphoenolpyruvate (R00200, EC 2.7.1.40). Catalysed by pyruvate kinase: pyk (LRHK_1368).

Lysine biosynthesis, acetyl-DAP pathway, aspartate => lysine (module M00525, complete in this genome):
1) L-Aspartate <=> 4-Phospho-L-aspartate. ATP + L-Aspartate <=> ADP + 4-Phospho-L-aspartate (R00480, EC 2.7.2.4). Catalysed by aspartate kinase: LRHK_112, LRHK_2165.
2) 4-Phospho-L-aspartate <=> L-Aspartate 4-semialdehyde. L-Aspartate 4-semialdehyde + Orthophosphate + NADP+ <=> 4-Phospho-L-aspartate + NADPH + H+ (R02291, EC 1.2.1.11). Catalysed by aspartate-semialdehyde dehydrogenase: asd (LRHK_114).
3) L-Aspartate 4-semialdehyde <=> (2S,4S)-4-Hydroxy-2,3,4,5-tetrahydrodipicolinate. L-Aspartate 4-semialdehyde + Pyruvate <=> (2S,4S)-4-Hydroxy-2,3,4,5-tetrahydrodipicolinate + H2O (R10147, EC 4.3.3.7). Catalysed by 4-hydroxy-tetrahydrodipicolinate synthase: dapA (LRHK_106), LRHK_482.
4) (2S,4S)-4-Hydroxy-2,3,4,5-tetrahydrodipicolinate <=> 2,3,4,5-Tetrahydrodipicolinate. 2,3,4,5-Tetrahydrodipicolinate + NAD+ + H2O <=> (2S,4S)-4-Hydroxy-2,3,4,5-tetrahydrodipicolinate + NADH + H+ (R04198, EC 1.17.1.8). Catalysed by 4-hydroxy-tetrahydrodipicolinate reductase: dapB (LRHK_105). Alternatively: 2,3,4,5-Tetrahydrodipicolinate + NADP+ + H2O <=> (2S,4S)-4-Hydroxy-2,3,4,5-tetrahydrodipicolinate + NADPH + H+ (R04199, EC 1.17.1.8). Catalysed by 4-hydroxy-tetrahydrodipicolinate reductase: dapB.
5) 2,3,4,5-Tetrahydrodipicolinate <=> N-Acetyl-L-2-amino-6-oxopimelate. 2,3,4,5-Tetrahydrodipicolinate + Acetyl-CoA + H2O <=> N-Acetyl-L-2-amino-6-oxopimelate + CoA (R04364, EC 2.3.1.89). Catalysed by tetrahydrodipicolinate N-acetyltransferase: dapD (LRHK_109).
6) N-Acetyl-L-2-amino-6-oxopimelate <=> N6-Acetyl-LL-2,6-diaminoheptanedioate. N6-Acetyl-LL-2,6-diaminoheptanedioate + 2-Oxoglutarate <=> N-Acetyl-L-2-amino-6-oxopimelate + L-Glutamate (R04467, EC 2.6.1.-). Catalysed by aminotransferase: LRHK_2170.
7) N6-Acetyl-LL-2,6-diaminoheptanedioate <=> LL-2,6-Diaminoheptanedioate. N6-Acetyl-LL-2,6-diaminoheptanedioate + H2O <=> Acetate + LL-2,6-Diaminoheptanedioate (R02733, EC 3.5.1.47). Catalysed by N-acetyldiaminopimelate deacetylase: LRHK_108.
8) LL-2,6-Diaminoheptanedioate <=> meso-2,6-Diaminoheptanedioate (R02735, EC 5.1.1.7). Catalysed by diaminopimelate epimerase: dapF (LRHK_113).
9) meso-2,6-Diaminoheptanedioate <=> L-Lysine. meso-2,6-Diaminoheptanedioate <=> L-Lysine + CO2 (R00451, EC 4.1.1.20). Catalysed by diaminopimelate decarboxylase: lysA (LRHK_110).

Deoxyribonucleotide biosynthesis, ADP/GDP/CDP/UDP => dATP/dGTP/dCTP/dUTP (module M00053, complete in this genome):
1) ADP <=> dADP. dADP + Thioredoxin disulfide + H2O <=> Thioredoxin + ADP (R02017, EC 1.17.4.1). Catalysed by ribonucleoside-diphosphate reductase alpha chain: LRHK_1477; ribonucleoside-diphosphate reductase beta chain: LRHK_1478.
2) dADP <=> dATP. ATP + dADP <=> ADP + dATP (R01137, EC 2.7.4.6). Catalysed by nucleoside-diphosphate kinase: nme2 (LRHK_729).
3) New starting compound: GDP <=> dGDP. dGDP + Thioredoxin disulfide + H2O <=> GDP + Thioredoxin (R02019, EC 1.17.4.1). Catalysed by ribonucleoside-diphosphate reductase alpha chain: LRHK_1477; ribonucleoside-diphosphate reductase beta chain: LRHK_1478.
4) dGDP <=> dGTP. ATP + dGDP <=> ADP + dGTP (R01857, EC 2.7.4.6). Catalysed by nucleoside-diphosphate kinase: nme2.
5) New starting compound: CDP <=> dCDP. dCDP + Thioredoxin disulfide + H2O <=> Thioredoxin + CDP (R02024, EC 1.17.4.1). Catalysed by ribonucleoside-diphosphate reductase alpha chain: LRHK_1477; ribonucleoside-diphosphate reductase beta chain: LRHK_1478.
6) dCDP <=> dCTP. ATP + dCDP <=> ADP + dCTP (R02326, EC 2.7.4.6). Catalysed by nucleoside-diphosphate kinase: nme2.
7) New starting compound: UDP <=> dUDP. dUDP + Thioredoxin disulfide + H2O <=> Thioredoxin + UDP (R02018, EC 1.17.4.1). Catalysed by ribonucleoside-diphosphate reductase alpha chain: LRHK_1477; ribonucleoside-diphosphate reductase beta chain: LRHK_1478.
8) dUDP <=> dUTP. ATP + dUDP <=> ADP + dUTP (R02331, EC 2.7.4.6). Catalysed by nucleoside-diphosphate kinase: nme2.

Gluconeogenesis, oxaloacetate => fructose-6P (module M00003, complete in this genome):
1) Oxaloacetate <=> Phosphoenolpyruvate. ATP + Oxaloacetate <=> ADP + Phosphoenolpyruvate + CO2 (R00341, EC 4.1.1.49). Catalysed by phosphoenolpyruvate carboxykinase (ATP): LRHK_1852.
2) Phosphoenolpyruvate <=> 2-Phospho-D-glycerate. Reaction R00658 (eno), as in step 9 of module M00001.
3) 2-Phospho-D-glycerate <=> 3-Phospho-D-glycerate. Reaction R01518 (gpmA, LRHK_2355), as in step 8 of module M00001.
4) 3-Phospho-D-glycerate <=> 3-Phospho-D-glyceroyl phosphate. Reaction R01512 (pgk), as in step 7 of module M00001.
5) 3-Phospho-D-glyceroyl phosphate <=> D-Glyceraldehyde 3-phosphate. Reaction R01061 (gap), as in step 6 of module M00001.
6) D-Glyceraldehyde 3-phosphate <=> Glycerone phosphate. Reaction R01015 (tpiA), as in step 5 of module M00001.
7) Glycerone phosphate + D-Glyceraldehyde 3-phosphate <=> D-Fructose 1,6-bisphosphate. Reaction R01068 (LRHK_189, LRHK_402, LRHK_416, LRHK_425, LRHK_462, LRHK_533), as in step 4 of module M00001.
8) D-Fructose 1,6-bisphosphate <=> D-Fructose 6-phosphate. D-Fructose 1,6-bisphosphate + H2O <=> D-Fructose 6-phosphate + Orthophosphate (R00762, EC 3.1.3.11). Catalysed by fructose-1,6-bisphosphatase III: fbp (LRHK_2029).

UDP-MurNAc biosynthesis, Fru-6P => UDP-MurNAc (module M00995, complete in this genome):
1) D-Fructose 6-phosphate <=> D-Glucosamine 6-phosphate. L-Glutamine + D-Fructose 6-phosphate <=> L-Glutamate + D-Glucosamine 6-phosphate (R00768, EC 2.6.1.16). Catalysed by glutamine---fructose-6-phosphate transaminase (isomerizing): glmS (LRHK_1021).
2) D-Glucosamine 6-phosphate <=> alpha-D-Glucosamine 1-phosphate. alpha-D-Glucosamine 1-phosphate <=> D-Glucosamine 6-phosphate (R02060, EC 5.4.2.10). Catalysed by phosphoglucosamine mutase: glmM (LRHK_1020).
3) alpha-D-Glucosamine 1-phosphate <=> N-Acetyl-alpha-D-glucosamine 1-phosphate. Acetyl-CoA + alpha-D-Glucosamine 1-phosphate <=> CoA + N-Acetyl-alpha-D-glucosamine 1-phosphate (R05332, EC 2.3.1.157). Catalysed by bifunctional UDP-N-acetylglucosamine pyrophosphorylase / glucosamine-1-phosphate N-acetyltransferase: glmU (LRHK_2674).
4) N-Acetyl-alpha-D-glucosamine 1-phosphate <=> UDP-N-acetyl-alpha-D-glucosamine. UTP + N-Acetyl-alpha-D-glucosamine 1-phosphate <=> Diphosphate + UDP-N-acetyl-alpha-D-glucosamine (R00416, EC 2.7.7.23). Catalysed by bifunctional UDP-N-acetylglucosamine pyrophosphorylase / glucosamine-1-phosphate N-acetyltransferase: glmU.
5) UDP-N-acetyl-alpha-D-glucosamine <=> UDP-N-acetyl-3-(1-carboxyvinyl)-D-glucosamine. Phosphoenolpyruvate + UDP-N-acetyl-alpha-D-glucosamine <=> UDP-N-acetyl-3-(1-carboxyvinyl)-D-glucosamine + Orthophosphate (R00660, EC 2.5.1.7). Catalysed by UDP-N-acetylglucosamine 1-carboxyvinyltransferase: murA (LRHK_2654).
6) UDP-N-acetyl-3-(1-carboxyvinyl)-D-glucosamine <=> UDP-N-acetylmuramate. UDP-N-acetylmuramate + NAD+ <=> UDP-N-acetyl-3-(1-carboxyvinyl)-D-glucosamine + NADH + H+ (R03191, EC 1.3.1.98). Catalysed by UDP-N-acetylmuramate dehydrogenase: murB (LRHK_1004). Alternatively: UDP-N-acetylmuramate + NADP+ <=> UDP-N-acetyl-3-(1-carboxyvinyl)-D-glucosamine + NADPH + H+ (R03192, EC 1.3.1.98). Catalysed by UDP-N-acetylmuramate dehydrogenase: murB.

Threonine biosynthesis, aspartate => homoserine => threonine (module M00018, complete in this genome):
1) L-Aspartate <=> 4-Phospho-L-aspartate. Reaction R00480 (LRHK_112, LRHK_2165), as in step 1 of module M00525.
2) 4-Phospho-L-aspartate <=> L-Aspartate 4-semialdehyde. Reaction R02291 (asd), as in step 2 of module M00525.
3) L-Aspartate 4-semialdehyde <=> L-Homoserine. L-Homoserine + NAD+ <=> L-Aspartate 4-semialdehyde + NADH + H+ (R01773, EC 1.1.1.3). Catalysed by homoserine dehydrogenase: LRHK_2164. Alternatively: L-Homoserine + NADP+ <=> L-Aspartate 4-semialdehyde + NADPH + H+ (R01775, EC 1.1.1.3). Catalysed by homoserine dehydrogenase: LRHK_2164.
4) L-Homoserine <=> O-Phospho-L-homoserine. ATP + L-Homoserine <=> ADP + O-Phospho-L-homoserine (R01771, EC 2.7.1.39). Catalysed by homoserine kinase: thrB (LRHK_2162).
5) O-Phospho-L-homoserine <=> L-Threonine. O-Phospho-L-homoserine + H2O <=> L-Threonine + Orthophosphate (R01466, EC 4.2.3.1). Catalysed by threonine synthase: thrC (LRHK_2163).

Pyrimidine deoxyribonucleotide biosynthesis, UDP => dTTP (module M00938, complete in this genome):
1) UDP <=> dUDP. Reaction R02018 (LRHK_1477, LRHK_1478), as in step 7 of module M00053.
2) dUDP <=> dUTP. Reaction R02331 (nme2), as in step 8 of module M00053.
3) dUTP <=> dUMP. dUTP + H2O <=> dUMP + Diphosphate (R02100, EC 3.6.1.23). Catalysed by dUTP diphosphatase: LRHK_2343.
4) dUMP <=> dTMP. dUMP + 5,10-Methylenetetrahydrofolate <=> Dihydrofolate + dTMP (R02101, EC 2.1.1.45). Catalysed by thymidylate synthase: thyA (LRHK_1392).
5) dTMP <=> dTDP. ATP + dTMP <=> ADP + dTDP (R02094, EC 2.7.4.9). Catalysed by dTMP kinase: tmk (LRHK_2258).
6) dTDP <=> dTTP. ATP + dTDP <=> ADP + dTTP (R02093, EC 2.7.4.6). Catalysed by nucleoside-diphosphate kinase: nme2.

Guanine ribonucleotide biosynthesis, IMP => GDP,GTP (module M00050, complete in this genome):
1) IMP <=> Xanthosine 5'-phosphate. IMP + NAD+ + H2O <=> Xanthosine 5'-phosphate + NADH + H+ (R01130, EC 1.1.1.205). Catalysed by IMP dehydrogenase: guaB (LRHK_249).
2) Xanthosine 5'-phosphate <=> GMP. ATP + Xanthosine 5'-phosphate + Ammonia <=> AMP + Diphosphate + GMP (R01230, EC 6.3.5.2). Catalysed by GMP synthase (glutamine-hydrolysing): guaA (LRHK_1961). Alternatively: ATP + Xanthosine 5'-phosphate + L-Glutamine + H2O <=> AMP + Diphosphate + GMP + L-Glutamate (R01231, EC 6.3.5.2). Catalysed by GMP synthase (glutamine-hydrolysing): guaA.
3) GMP <=> GDP. ATP + GMP <=> ADP + GDP (R00332, EC 2.7.4.8). Catalysed by guanylate kinase: gmk (LRHK_1645), LRHK_2011.
4) GDP <=> GTP. ATP + GDP <=> ADP + GTP (R00330, EC 2.7.4.6). Catalysed by nucleoside-diphosphate kinase: nme2.

Pyrimidine ribonucleotide biosynthesis, UMP => UDP/UTP,CDP/CTP (module M00052, complete in this genome):
1) UMP <=> UDP. ATP + UMP <=> ADP + UDP (R00158, EC 2.7.4.22). Catalysed by uridylate kinase: pyrH (LRHK_1596).
2) UDP <=> UTP. ATP + UDP <=> ADP + UTP (R00156, EC 2.7.4.6). Catalysed by nucleoside-diphosphate kinase: nme2.
3) UTP <=> CTP. ATP + UTP + Ammonia <=> ADP + Orthophosphate + CTP (R00571, EC 6.3.4.2). Catalysed by CTP synthase: pyrG (LRHK_2657). Alternatively: ATP + UTP + L-Glutamine + H2O <=> ADP + Orthophosphate + CTP + L-Glutamate (R00573, EC 6.3.4.2). Catalysed by CTP synthase: pyrG.
4) CTP <=> CDP. ATP + CDP <=> ADP + CTP (R00570, EC 2.7.4.6). Catalysed by nucleoside-diphosphate kinase: nme2.

Glucuronate degradation, glucuronate => pyruvate + glyceraldehyde-3P (module M00061, complete in this genome):
1) D-Glucuronate <=> D-Fructuronate (R01482, EC 5.3.1.12). Catalysed by glucuronate isomerase: LRHK_50.
2) D-Fructuronate <=> D-Mannonate. D-Mannonate + NAD+ <=> D-Fructuronate + NADH + H+ (R02454, EC 1.1.1.57). Catalysed by fructuronate reductase: LRHK_52.
3) D-Mannonate <=> 2-Dehydro-3-deoxy-D-gluconate. D-Mannonate <=> 2-Dehydro-3-deoxy-D-gluconate + H2O (R05606, EC 4.2.1.8). Catalysed by mannonate dehydratase: uxuA (LRHK_51).
4) 2-Dehydro-3-deoxy-D-gluconate <=> 2-Dehydro-3-deoxy-6-phospho-D-gluconate. ATP + 2-Dehydro-3-deoxy-D-gluconate <=> ADP + 2-Dehydro-3-deoxy-6-phospho-D-gluconate (R01541, EC 2.7.1.45). Catalysed by 2-dehydro-3-deoxygluconokinase: LRHK_2803, LRHK_49, LRHK_56.
5) 2-Dehydro-3-deoxy-6-phospho-D-gluconate <=> Pyruvate + D-Glyceraldehyde 3-phosphate. 2-Dehydro-3-deoxy-6-phospho-D-gluconate <=> D-Glyceraldehyde 3-phosphate + Pyruvate (R05605, EC 4.1.2.14). Catalysed by 2-dehydro-3-deoxyphosphogluconate aldolase / (4S)-4-hydroxy-2-oxoglutarate aldolase: eda (LRHK_2802), eda (LRHK_48), LRHK_483.
